Peptidoglycan biosynthesis in Methylocystis parvus
Subsystem of Methylocystis_parvus (xinlia/BuildGEM), a genome-scale metabolic model of Methylocystis parvus. It holds 7 reactions and 5 genes.
The model file names no subsystems; reactions are grouped by the subsystem or pathway that their identifiers have in BiGG, VMH, KEGG or MetaCyc, so a group may be only a fragment of its pathway.

1. UDP N acetylmuramoyl L alanyl D glutamate L lysine gamma ligase ADP forming, EC 6.3.2.7
   ATP + L-Lysine + UDP-N-acetylmuramoyl-L-alanyl-D-glutamate <=> ADP + Phosphate + H+ + UDP-N-acetylmuramoyl-L-alanyl-D-glutamyl-L-lysine  (cytosol_0)
   Genes: 6666666.378008.peg.1898

2. Undecaprenyl-diphosphate phosphohydrolase, EC 3.6.1.27
   H2O + Bactoprenyl diphosphate => Phosphate + 2 H+ + Undecaprenylphosphate  (cytosol_0)
   Genes: 6666666.378008.peg.3543

3. UDPMurAcoyl L Ala D gamma Glu L Lys D Ala D Ala undecaprenyl phosphate phospho N acetylmuramoyl pentapeptide transferase, EC 2.7.8.13
   Undecaprenylphosphate + UDPMurAc(oyl-L-Ala-D-gamma-Glu-L-Lys-D-Ala-D-Ala) <=> UMP + MurAc(oyl-L-Ala-D-gamma-Glu-L-Lys-D-Ala-D-Ala)-diphospho- undecaprenol  (cytosol_0)
   Genes: 6666666.378008.peg.13

4. UDP N acetylmuramoyl L alanyl gamma D glutamyl meso 2 6 diaminopimeloyl D alanyl D alanine undecaprenyl phosphate phospho N acetylmuramoyl pentapeptide transferase, EC 2.7.8.13
   Undecaprenylphosphate + UDP-N-acetylmuramoyl-L-alanyl-D-glutamyl-6-carboxy-L-lysyl-D-alanyl- D-alanine <=> UMP + Undecaprenyl-diphospho-N-acetylmuramoyl-L-alanyl-D-glutamyl-meso-2-6-diaminopimeloyl-D-alanyl-D-alanine  (cytosol_0)
   Genes: 6666666.378008.peg.13

5. UDP N acetyl D glucosamine undecaprenyl diphospho N acetylmuramoyl L alanyl gamma D glutamyl meso 2 6 diaminopimeloyl D alanyl D alanine 4 beta N acetylglucosaminlytransferase, EC 2.4.1.227
   UDP-N-acetylglucosamine + Undecaprenyl-diphospho-N-acetylmuramoyl-L-alanyl-D-glutamyl-meso-2-6-diaminopimeloyl-D-alanyl-D-alanine <=> UDP + Undecaprenyl-diphospho-N-acetylmuramoyl--N-acetylglucosamine-L-ala-D-glu-meso-2-6-diaminopimeloyl-D-ala-D-ala  (cytosol_0)
   Genes: 6666666.378008.peg.16

6. UDP N acetyl D glucosamine N acetyl alpha D muramyloyl L Ala gamma D Glu L Lys D Ala D Ala diphosphoundecaprenol 4 beta N acetylglucosaminlytransferase, EC 2.4.1.227
   UDP-N-acetylglucosamine + MurAc(oyl-L-Ala-D-gamma-Glu-L-Lys-D-Ala-D-Ala)-diphospho- undecaprenol <=> UDP + Undecaprenyl-diphospho-N-acetylmuramoyl-(N-acetylglucosamine)-L-alanyl-gamma-D-glutamyl-L-lysyl-D-alanyl-D-alanine  (cytosol_0)
   Genes: 6666666.378008.peg.16

7. Undecaprenyl diphospho N acetylmuramoyl N acetylglucosamine L alanyl gamma D glutamyl L lysyl D alanyl D alanine ammonia ligase ADP forming, EC 6.3.5.-
   ATP + NH3 + Undecaprenyl-diphospho-N-acetylmuramoyl-(N-acetylglucosamine)-L-alanyl-gamma-D-glutamyl-L-lysyl-D-alanyl-D-alanine => ADP + Phosphate + H+ + Undecaprenyl-diphospho-N-acetylmuramoyl-(N-acetylglucosamine)-L-alanyl-D-isoglutaminyl-L-lysyl-D-alanyl-D-alanine  (cytosol_0)
   Genes: 6666666.378008.peg.2457